One subsystem of Path2Models BMID000000142769, a genome-scale metabolic model of Sulfolobus acidocaldarius Ron12/I: 16 reactions and 13 genes.
The model assigns no subsystems; reactions are grouped by the KEGG pathway of their KEGG reaction, so a group may be only a fragment of its pathway. Arrows are two-way because the pipeline did not curate directions.

reaction | equation | compartment | EC | gene rule | PMID
D-fructose-1,6-bisphosphate D-glyceraldehyde-3-phosphate-lyase (glycerone-phosphate-forming) | D-fructofuranose 1,6-bisphosphate(4-) <-> D-glyceraldehyde 3-phosphate + glycerone phosphate | intracellular | 4.1.2.13 | SACRON12I_RS02045 [SacRon12I_02060] or fbp [SacRon12I_03235] | -
Sedoheptulose-7-phosphate:D-glyceraldehyde-3-phosphate glycolaldehyde transferase | sedoheptulose 7-phosphate(2-) + D-glyceraldehyde 3-phosphate <-> D-xylulose 5-phosphate(2-) + D-ribose 5-phosphate | intracellular | 2.2.1.1 | SACRON12I_RS00865 [SacRon12I_00860] or SACRON12I_RS00870 [SacRon12I_00865] | -
ATP:D-ribose-5-phosphate diphosphotransferase | H(+) + AMP + 5-phosphoribosyl diphosphate <-> ATP + D-ribose 5-phosphate | intracellular | 2.7.6.1 | SACRON12I_RS06125 [SacRon12I_06250] | -
ATP:D-ribose 5-phosphotransferase | H(+) + ADP + D-ribose 5-phosphate <-> ATP + beta-D-ribose | intracellular | 2.7.1.15 | SACRON12I_RS01325 [SacRon12I_01330] or SACRON12I_RS02635 [SacRon12I_02690] | -
D-ribose-5-phosphate aldose-ketose-isomerase | D-ribulose 5-phosphate(2-) <-> D-ribose 5-phosphate | intracellular | 5.3.1.20, 5.3.1.6 | rpiA [SacRon12I_06345] | -
D-Ribose 1,5-phosphomutase | alpha-D-ribose 1-phosphate(2-) <-> D-ribose 5-phosphate | intracellular | 5.4.2.2, 5.4.2.7 | glmM [SacRon12I_03900] | -
D-Fructose 6-phosphate:D-glyceraldehyde-3-phosphate glycolaldehyde transferase | D-xylulose 5-phosphate(2-) + D-erythrose 4-phosphate(2-) <-> D-glyceraldehyde 3-phosphate + beta-D-fructofuranose 6-phosphate(2-) | intracellular | 2.2.1.1 | SACRON12I_RS00865 [SacRon12I_00860] or SACRON12I_RS00870 [SacRon12I_00865] | -
D-Fructose-1,6-bisphosphate 1-phosphohydrolase | H2O + D-fructofuranose 1,6-bisphosphate(4-) <-> beta-D-fructofuranose 6-phosphate(2-) + phosphate | intracellular | 3.1.3.11 | fbp [SacRon12I_03235] | -
alpha-D-Glucose 6-phosphate ketol-isomerase | beta-D-fructofuranose 6-phosphate(2-) <-> alpha-D-glucose 6-phosphate(2-) | intracellular | 5.3.1.9 | SACRON12I_RS00720 [SacRon12I_00720] | -
alpha-D-Glucose 6-phosphate ketol-isomerase | alpha-D-glucose 6-phosphate(2-) <-> beta-D-glucose 6-phosphate(2-) | intracellular | 5.1.3.15, 5.3.1.9 | SACRON12I_RS00720 [SacRon12I_00720] | -
D-arabino-hex-3-ulose-6-phosphate isomerase | beta-D-fructofuranose 6-phosphate(2-) <-> D-arabino-hex-3-ulose 6-phosphate(2-) | intracellular | 5.3.1.27 | hxlB [SacRon12I_03615] | -
D-arabino-hex-3-ulose-6-phosphate formaldehyde-lyase (D-ribulose-5-phosphate-forming) | D-ribulose 5-phosphate(2-) + formaldehyde <-> D-arabino-hex-3-ulose 6-phosphate(2-) | intracellular | 4.1.2.-, 4.1.2.43 | SACRON12I_RS03840 [SacRon12I_03880] | -
ATP:D-fructose-6-phosphate 1-phosphotransferase | H(+) + D-fructofuranose 1,6-bisphosphate(4-) + ADP <-> ATP + beta-D-fructofuranose 6-phosphate(2-) | intracellular | 2.7.1.11 | fbp [SacRon12I_03235] | -
ADP:D-fructose-6-phosphate 1-phosphotransferase | H(+) + AMP + D-fructofuranose 1,6-bisphosphate(4-) <-> ADP + beta-D-fructofuranose 6-phosphate(2-) | intracellular | 2.7.1.146 | fbp [SacRon12I_03235] | -
R02750 | H(+) + 2-deoxy-D-ribofuranose 5-phosphate(2-) + ADP <-> ATP + Deoxyribose | intracellular | 2.7.1.15 | SACRON12I_RS01325 [SacRon12I_01330] or SACRON12I_RS02635 [SacRon12I_02690] | -
ATP:2-dehydro-3-deoxy-D-gluconate 6-phosphotransferase | H(+) + 2-dehydro-3-deoxy-6-phosphonato-D-gluconate(3-) + ADP <-> ATP + 2-dehydro-3-deoxy-D-gluconate | intracellular | 2.7.1.45 | kdgK [SacRon12I_01095] | -

Subsystem: Pentose phosphate pathway